One subsystem of Path2Models BMID000000142832, a genome-scale metabolic model of Cyanobacterium aponinum (strain PCC 10605): 14 reactions and 13 genes.
The model assigns no subsystems; reactions are grouped by the KEGG pathway of their KEGG reaction, so a group may be only a fragment of its pathway. Arrows are two-way because the pipeline did not curate directions.

1. D-fructose-1,6-bisphosphate D-glyceraldehyde-3-phosphate-lyase (glycerone-phosphate-forming), EC 4.1.2.13
   D-fructofuranose 1,6-bisphosphate(4-) <-> D-glyceraldehyde 3-phosphate + glycerone phosphate  (intracellular)
   Genes: Cyan10605_3023

2. D-glyceraldehyde-3-phosphate aldose-ketose-isomerase, EC 5.3.1.1
   glycerone phosphate <-> D-glyceraldehyde 3-phosphate  (intracellular)
   Genes: Cyan10605_0111

3. D-Fructose 1-phosphate D-glyceraldehyde-3-phosphate-lyase, EC 4.1.2.13
   D-glyceraldehyde + glycerone phosphate <-> D-fructofuranose 1-phosphate(2-)  (intracellular)
   Genes: Cyan10605_3023

4. ATP:D-fructose-6-phosphate 1-phosphotransferase, EC 2.7.1.11
   H(+) + D-fructofuranose 1,6-bisphosphate(4-) + ADP <-> ATP + beta-D-fructofuranose 6-phosphate(2-)  (intracellular)
   Genes: Cyan10605_2678 or Cyan10605_0713 or Cyan10605_2809

5. D-Fructose-1,6-bisphosphate 1-phosphohydrolase, EC 3.1.3.11
   H2O + D-fructofuranose 1,6-bisphosphate(4-) <-> beta-D-fructofuranose 6-phosphate(2-) + phosphate  (intracellular)
   Genes: Cyan10605_0713 or Cyan10605_2809 or Cyan10605_2678

6. ATP:D-fructose 6-phosphotransferase, EC 2.7.1.1, 2.7.1.4
   H(+) + ADP + beta-D-fructofuranose 6-phosphate(2-) <-> beta-D-fructofuranose + ATP  (intracellular)
   Genes: Cyan10605_0468

7. D-mannose-6-phosphate aldose-ketose-isomerase, EC 5.3.1.8
   beta-D-fructofuranose 6-phosphate(2-) <-> D-mannopyranose 6-phosphate(2-)  (intracellular)
   Genes: Cyan10605_0418 or Cyan10605_1946

8. D-mannose 6-phosphate 1,6-phosphomutase, EC 5.4.2.8
   alpha-D-mannose 1-phosphate(2-) <-> D-mannopyranose 6-phosphate(2-)  (intracellular)
   Genes: Cyan10605_0969

9. diphosphate:D-fructose-6-phosphate 1-phosphotransferase, EC 2.7.1.90
   H(+) + D-fructofuranose 1,6-bisphosphate(4-) + phosphate <-> diphosphate(3-) + beta-D-fructofuranose 6-phosphate(2-)  (intracellular)
   Genes: Cyan10605_0713 or Cyan10605_2678 or Cyan10605_2809

10. GTP:alpha-D-mannose-1-phosphate guanylyltransferase, EC 2.7.7.13
   H(+) + GTP + alpha-D-mannose 1-phosphate(2-) <-> diphosphate(3-) + GDP-alpha-D-mannose  (intracellular)
   Genes: Cyan10605_0969

11. GDP-mannose 4,6-hydro-lyase (GDP-4-dehydro-6-deoxy-D-mannose-forming), EC 4.2.1.47
   H2O + GDP-4-dehydro-6-deoxy-alpha-D-mannose(2-) <-> GDP-alpha-D-mannose  (intracellular)
   Genes: Cyan10605_1510

12. GDP:D-mannose-1-phosphate guanylyltransferase, EC 2.7.7.22
   H(+) + GDP-alpha-D-mannose + phosphate <-> H(+) + GDP(2-) + alpha-D-mannose 1-phosphate(2-)  (intracellular)
   Genes: Cyan10605_0969

13. GDP-L-fucose:NADP+ 4-oxidoreductase (3,5-epimerizing), EC 1.1.1.271
   H(+) + GDP-4-dehydro-6-deoxy-alpha-D-mannose(2-) + NADPH <-> GDP-beta-L-fucose(2-) + NADP(+)  (intracellular)
   Genes: Cyan10605_1512 or Cyan10605_2797

14. alpha-D-mannosyl-3-phosphoglycerate phosphohydrolase, EC 3.1.3.70
   2-(alpha-D-mannosyl)-D-glycerate + phosphate <-> 2-(alpha-D-mannosyl)-3-phosphonatoglycerate(3-) + H2O  (intracellular)
   Genes: Cyan10605_0999

Genes: Cyan10605_3023, Cyan10605_0111, Cyan10605_2678, Cyan10605_0713, Cyan10605_2809, Cyan10605_0468, Cyan10605_0418, Cyan10605_1946, Cyan10605_0969, Cyan10605_1512, Cyan10605_2797, Cyan10605_1510, Cyan10605_0999

Subsystem: Fructose and mannose metabolism